A KEGG organism pathway
Organism: Mannheimia varigena USDA-ARS-USMARC-1296 (Prokaryotes > Bacteria > other Gammaproteobacteria > Mannheimia)
The steps and any description are KEGG's general ones. This genome's genes are matched to them by orthology.

## Reaction sequence 1
1. Phosphoenolpyruvate + CO2 => Oxaloacetate. Orthophosphate + Oxaloacetate <=> H2O + Phosphoenolpyruvate + CO2 (R00345, EC 4.1.1.31). Catalysed by phosphoenolpyruvate carboxylase: X808_7600.
2. Oxaloacetate => (S)-Malate. (S)-Malate + NAD+ <=> Oxaloacetate + NADH + H+ (R00342, EC 1.1.1.37). Catalysed by malate dehydrogenase: X808_16560.

## Reaction sequence 2 (genes listed for only part of it)
1. CO2 + D-Ribulose 1,5-bisphosphate => 3-Phospho-D-glycerate. Reaction R00024. No gene is listed for this step.
2. 3-Phospho-D-glycerate => 3-Phospho-D-glyceroyl phosphate. ATP + 3-Phospho-D-glycerate <=> ADP + 3-Phospho-D-glyceroyl phosphate (R01512, EC 2.7.2.3). Catalysed by phosphoglycerate kinase: X808_6220.
3. 3-Phospho-D-glyceroyl phosphate => D-Glyceraldehyde 3-phosphate. D-Glyceraldehyde 3-phosphate + Orthophosphate + NAD+ <=> 3-Phospho-D-glyceroyl phosphate + NADH + H+ (R01061, EC 1.2.1.12). Catalysed by glyceraldehyde 3-phosphate dehydrogenase (phosphorylating): X808_11780.
4. D-Glyceraldehyde 3-phosphate <=> Glycerone phosphate (R01015, EC 5.3.1.1). Catalysed by triosephosphate isomerase (TIM): X808_18270.
5. D-Glyceraldehyde 3-phosphate + Glycerone phosphate => D-Fructose 1,6-bisphosphate. D-Fructose 1,6-bisphosphate <=> Glycerone phosphate + D-Glyceraldehyde 3-phosphate (R01068, EC 4.1.2.13). Catalysed by fructose-bisphosphate aldolase, class II: X808_6230.
6. D-Fructose 1,6-bisphosphate => D-Fructose 6-phosphate. D-Fructose 1,6-bisphosphate + H2O <=> D-Fructose 6-phosphate + Orthophosphate (R00762, EC 3.1.3.11). Catalysed by fructose-1,6-bisphosphatase II: X808_10340; fructose-1,6-bisphosphatase I: X808_2730.
7. D-Fructose 6-phosphate + D-Glyceraldehyde 3-phosphate <=> D-Erythrose 4-phosphate + D-Xylulose 5-phosphate (R01067, EC 2.2.1.1). Catalysed by transketolase: X808_14230.
8. D-Erythrose 4-phosphate + Glycerone phosphate => Sedoheptulose 1,7-bisphosphate. Sedoheptulose 1,7-bisphosphate <=> Glycerone phosphate + D-Erythrose 4-phosphate (R01829, EC 4.1.2.13). Catalysed by fructose-bisphosphate aldolase, class II: X808_6230.
9. From the product of step 7: D-Erythrose 4-phosphate + D-Fructose 6-phosphate => Sedoheptulose 7-phosphate + D-Glyceraldehyde 3-phosphate. Sedoheptulose 7-phosphate + D-Glyceraldehyde 3-phosphate <=> D-Erythrose 4-phosphate + D-Fructose 6-phosphate (R08575, EC 2.2.1.2). Catalysed by transaldolase: X808_3960.
10. From the product of step 8: Sedoheptulose 1,7-bisphosphate => Sedoheptulose 7-phosphate. Reaction R01845. No gene is listed for this step.
11. Sedoheptulose 7-phosphate + D-Glyceraldehyde 3-phosphate <=> D-Ribose 5-phosphate + D-Xylulose 5-phosphate (R01641, EC 2.2.1.1). Catalysed by transketolase: X808_14230.
12. D-Ribose 5-phosphate <=> D-Ribulose 5-phosphate (R01056, EC 5.3.1.6). Catalysed by ribose 5-phosphate isomerase A: X808_3210.
13. From the product of step 11: D-Xylulose 5-phosphate => D-Ribulose 5-phosphate. D-Ribulose 5-phosphate <=> D-Xylulose 5-phosphate (R01529, EC 5.1.3.1). Catalysed by ribulose-phosphate 3-epimerase: X808_18360.
14. D-Ribulose 5-phosphate => D-Ribulose 1,5-bisphosphate. Reaction R01523. No gene is listed for this step.

## Further reactions
Oxaloacetate => Phosphoenolpyruvate. ATP + Oxaloacetate <=> ADP + Phosphoenolpyruvate + CO2 (R00341, EC 4.1.1.49). Catalysed by phosphoenolpyruvate carboxykinase (ATP): X808_8400.
(S)-Malate <=> Pyruvate + CO2. (S)-Malate + NADP+ <=> Pyruvate + CO2 + NADPH + H+ (R00216, EC 1.1.1.40). Catalysed by malate dehydrogenase (oxaloacetate-decarboxylating)(NADP+): X808_12090.

This pathway is Carbon fixation in photosynthetic organisms - Mannheimia varigena USDA-ARS-USMARC-1296.
KEGG pathway mvi00710
Class: Metabolism > Energy metabolism

## Modules complete in this genome
CAM (Crassulacean acid metabolism), dark (M00168)
